851.301 (emmamglass/PATHGENN): Benzoate degradation
Organism: Fusobacterium nucleatum
5 reactions and 6 genes.
The model file names no subsystems; reactions are grouped by the subsystem or pathway that their identifiers have in BiGG, VMH, KEGG or MetaCyc, so a group may be only a fragment of its pathway.
Gene identifiers with a prefix, such as fpei:C4N17_05130, appear to be sequence matches in KEGG and can belong to other species.

- NADPH + H+ + Acetoacetyl-CoA <=> (S)-3-Hydroxybutyryl-CoA + NADP in the cytosol. (S)-3-Hydroxybutanoyl-CoA:NADP+ oxidoreductase (EC 1.1.1.157), encoded by fpei:C4N17_05130.
- cis,cis-Muconate + H+ <=> (+)-Muconolactone in the cytosol. 2,5-Dihydro-5-oxofuran-2-acetate lyase (decyclizing) (EC 5.5.1.1), encoded by rer:RER_54220.
- Glutaconyl-1-CoA + H+ => CO2 + Crotonyl-CoA in the cytosol. Glutaconyl Coenzyme A Decarboxylase (EC 4.1.1.70, 7.2.4.e), encoded by fhw:RN87_11195.
- 4-Carboxymuconolactone + H+ => 3-oxoadipate-enol-lactone + CO2 in the cytosol. 4-Carboxymuconolactone carboxy-lyase (EC 4.1.1.44), encoded by vbc:C5Q97_18630 or parc:CI960_07510.
- 4-Carboxy-4-hydroxy-2-oxoadipate <=> 4-Oxalomesaconate + H2O in the cytosol. 2-Hydroxy-4-oxobutane-1,2,4-tricarboxylate 2,3-hydro-lyase (EC 4.2.1.83), encoded by paej:H70737_19345.